Path2Models BMID000000142131: Nicotinate and nicotinamide metabolism
Organism: Spirochaeta thermophila (strain ATCC 700085 / DSM 6578 / Z-1203)
17 reactions and 10 genes.
The model assigns no subsystems; reactions are grouped by the KEGG pathway of their KEGG reaction, so a group may be only a fragment of its pathway. Arrows are two-way because the pipeline did not curate directions.

- H(+) + hydrogen peroxide + Iminoaspartate ⇌ dioxygen + L-aspartate(1-) in the intracellular. L-aspartate:oxygen oxidoreductase (EC 1.4.3.16), encoded by Spith_1064.
- H(+) + H(+) + Iminoaspartate + NADPH ⇌ L-aspartate(1-) + NADP(+) in the intracellular. L-aspartate:NADP+ oxidoreductase (deaminating) (EC 1.4.1.21), encoded by Spith_1064.
- H(+) + H(+) + NADH(2-) + Iminoaspartate ⇌ L-aspartate(1-) + NAD(+) in the intracellular. L-aspartate:NAD+ oxidoreductase (deaminating) (EC 1.4.1.21), encoded by Spith_1064.
- H2O + ATP + deamido-NAD(2-) + L-glutamine zwitterion ⇌ H(+) + diphosphate(3-) + AMP + NAD(+) + L-glutamate in the intracellular. Deamido-NAD+:L-glutamine amido-ligase (AMP-forming) (EC 6.3.1.5, 6.3.5.1), encoded by Spith_0021.
- H(+) + ATP + beta-nicotinamide D-ribonucleotide ⇌ diphosphate(3-) + NAD(+) in the intracellular. ATP:nicotinamide-nucleotide adenylyltransferase (EC 2.7.7.1, 2.7.7.18), encoded by Spith_1055.
- H(+) + NADP(+) + ADP ⇌ ATP + NAD(+) in the intracellular. ATP:NAD+ 2'-phosphotransferase (EC 2.7.1.23), encoded by Spith_0907.
- H(+) + diphosphate(3-) + AMP + NAD(+) ⇌ NH4(+) + ATP + deamido-NAD(2-) in the intracellular. deamido-NAD+:ammonia ligase (AMP-forming) (EC 6.3.1.5, 6.3.5.1), encoded by Spith_0021.
- H(+) + nicotinate beta-D-ribonucleotide + ATP ⇌ diphosphate(3-) + deamido-NAD(2-) in the intracellular. ATP:nicotinamide-nucleotide adenylyltransferase (EC 2.7.7.1, 2.7.7.18), encoded by Spith_1055.
- 2 H(+) + 5-phosphoribosyl diphosphate + quinolinate(2-) ⇌ diphosphate(3-) + CO(2) + nicotinate beta-D-ribonucleotide in the intracellular. Nicotinate-nucleotide:pyrophosphate phosphoribosyltransferase (carboxylating) (EC 2.4.2.19), encoded by Spith_1063.
- nicotinate beta-D-ribonucleotide + H2O ⇌ beta-D-ribosylnicotinate + phosphate in the intracellular. Nicotinate D-ribonucleotide phosphohydrolase (EC 3.1.3.5), encoded by Spith_0891.
- H(+) + nicotinate + alpha-D-ribose 1-phosphate(2-) ⇌ beta-D-ribosylnicotinate + phosphate in the intracellular. Nicotinate D-ribonucleoside:orthophosphate ribosyltransferase (EC 2.4.2.1), encoded by Spith_2268.
- H(+) + nicotinate + 5-phosphoribosyl diphosphate ⇌ diphosphate(3-) + nicotinate beta-D-ribonucleotide in the intracellular. Nicotinate D-ribonucleotide:diphosphate phosphoribosyltransferase (EC 2.4.2.11), encoded by Spith_1452.
- H2O + nicotinamide ⇌ NH4(+) + nicotinate in the intracellular. Nicotinamide amidohydrolase (EC 3.5.1.19), encoded by Spith_1453.
- NADPH + NAD(+) ⇌ NADH(2-) + NADP(+) in the intracellular. NADPH:NAD+ oxidoreductase (EC 1.6.1.1, 1.6.1.2), encoded by Spith_0907.
- Iminoaspartate + glycerone phosphate ⇌ 2 H2O + quinolinate(2-) + phosphate in the intracellular. glycerone phosphate:iminosuccinate alkyltransferase (cyclizing) (EC 2.5.1.72), encoded by Spith_2150.
- H2O + beta-nicotinamide D-ribonucleotide ⇌ beta-nicotinamide D-riboside + phosphate in the intracellular. Nicotinamide ribonucleotide phosphohydrolase (EC 3.1.3.5), encoded by Spith_0891.
- H(+) + nicotinamide + alpha-D-ribose 1-phosphate(2-) ⇌ beta-nicotinamide D-riboside + phosphate in the intracellular. N-Ribosylnicotinamide:orthophosphate ribosyltransferase (EC 2.4.2.1), encoded by Spith_2268.